One subsystem of AGORA2 Bacteroides fragilis CL07T12C05, a genome-scale metabolic model of Bacteroides fragilis CL07T12C05, version 2.01: 19 reactions and 42 genes.

1. Allulose 6-phosphate epimerase, EC 5.1.3, 5.1.3.-
   Allulose 6-phosphate ⇌ D-Fructose 6-phosphate  (cytosol)
   Genes: HMPREF1056_RS14610 or HMPREF1056_RS17990 or HMPREF1056_RS02780

2. ADP:D-fructose-6-phosphate 1-phosphotransferase
   ADP + D-Fructose 6-phosphate ⇌ AMP + D-Fructose 1,6-bisphosphate + H+  (cytosol)
   Genes: HMPREF1056_RS01755

3. Mannose-6-Phosphate Isomerase, EC 5.3.1.8
   D-Mannose 6-phosphate ⇌ D-Fructose 6-phosphate  (cytosol)
   Genes: HMPREF1056_RS14050 or WP_005786511.1
   KEGG R01819; MetaNetX MNXR101382

4. D-Fructose 1-Phosphate D-Glyceraldehyde-3-Phosphate-Lyase, EC 4.1.2.13
   D-Fructose 1-phosphate ⇌ Dihydroxyacetone phosphate + D-Glyceraldehyde  (cytosol)
   Genes: HMPREF1056_RS03365
   Rhea 30854; KEGG R02568; MetaNetX MNXR99460

5. L-fuculose 1-phosphate aldolase, EC 4.1.2.17
   L-Fuculose 1-phosphate ⇌ Dihydroxyacetone phosphate + (S)-lactaldehyde  (cytosol)
   Genes: HMPREF1056_RS20400
   MetaNetX MNXR82812

6. Triokinase, EC 2.7.1.28
   ATP + D-Glyceraldehyde → ADP + Glyceraldehyde 3-phosphate + H+  (cytosol)
   Genes: HMPREF1056_RS00070
   KEGG R01059; MetaNetX MNXR104940

7. Fructose-2, 6-Bisphosphate 2-Phosphatase, EC 3.1.3.46
   beta-D-fructofuranose 2,6-bisphosphate(4-) + H2O → D-Fructose 6-phosphate + phosphate  (cytosol)
   Genes: HMPREF1056_RS13390 or WP_005796458.1 or HMPREF1056_RS19110 or HMPREF1056_RS04870 or HMPREF1056_RS19105
   KEGG R02731; MetaNetX MNXR99466

8. L-fucose isomerase, EC 5.3.1.25
   L-fucose ⇌ L-fuculose  (cytosol)
   Genes: WP_005779363.1 or HMPREF1056_RS20410
   MetaNetX MNXR2192

9. L-fuculokinase, EC 2.7.1.51
   ATP + L-fuculose → ADP + L-Fuculose 1-phosphate + H+  (cytosol)
   Genes: HMPREF1056_RS20395
   MetaNetX MNXR2193

10. Hexokinase (D-Mannose:ATP), EC 2.7.1.1, 2.7.1.7
   ATP + D-Mannose → ADP + H+ + D-Mannose 6-phosphate  (cytosol)
   Rhea 11031; KEGG R01326; MetaNetX MNXR95795

11. Phosphomannomutase, EC 5.4.2.8
   D-Mannose 1-phosphate ⇌ D-Mannose 6-phosphate  (cytosol)
   Genes: HMPREF1056_RS05625
   Rhea 11143; KEGG R01818; MetaNetX MNXR101729

12. mannose-1-phosphate guanylyltransferase, EC 2.7.7.13
   GTP + H+ + D-Mannose 1-phosphate → GDP-alpha-D-mannose(2-) + Diphosphate  (cytosol)
   Genes: (WP_005795358.1 or WP_005791384.1 or WP_005798572.1) or (WP_005795358.1 or WP_005791384.1 or WP_005798572.1)
   Rhea 15232; KEGG R00885; MetaNetX MNXR101375

13. GDP-D-Mannose Dehydratase, EC 4.2.1.47
   GDP-alpha-D-mannose(2-) → GDP-4-dehydro-6-deoxy-alpha-D-mannose(2-) + H2O  (cytosol)
   Genes: WP_005786803.1 or HMPREF1056_RS13315
   Rhea 23823; KEGG R00888; MetaNetX MNXR100377

14. GDP-L-Fucose Synthase, EC 1.1.1.271
   GDP-4-dehydro-6-deoxy-alpha-D-mannose(2-) + H+ + NADPH → GDP-L-fucose(2-) + NADP+  (cytosol)
   Genes: HMPREF1056_RS13320
   Rhea 18888; KEGG R05692; MetaNetX MNXR100108

15. Mannose-1-Phosphate Guanylyltransferase (GDP), EC 2.7.7.22
   GDP + H+ + D-Mannose 1-phosphate → GDP-alpha-D-mannose(2-) + phosphate  (cytosol)
   Genes: (HMPREF1056_RS04890 or HMPREF1056_RS01525) or (HMPREF1056_RS04890 or HMPREF1056_RS01525)
   Rhea 12908; KEGG R00883; MetaNetX MNXR101376

16. Alpha-galactosidase (EC 3.2.1.22)
   H2O + mannotriose (beta-1,4) ⇌ D-Galactose + Melibiose  (cytosol)
   Genes: WP_005796766.1 or WP_005797457.1 or WP_005796475.1 or WP_005796777.1 or WP_005795292.1 or HMPREF1056_RS01845 or HMPREF1056_RS14810 or HMPREF1056_RS20325 or HMPREF1056_RS19170 or HMPREF1056_RS20300
   MetaNetX MNXR79744

17. salicylaldehyde:NAD+ oxidoreductase
   H2O + NAD+ + Salicylaldehyde ⇌ 2 H+ + NADH + Salicylic acid, o-Hydroxybenzoic acid  (cytosol)
   Genes: HMPREF1056_RS19615 or WP_005784257.1

18. xylose isomerase, EC 5.3.1.5
   D-glucose ⇌ D-Fructose  (cytosol)
   Genes: (HMPREF1056_RS10350 or WP_005787643.1) or (HMPREF1056_RS06155 or WP_005790898.1)
   MetaNetX MNXR93649

19. Hexokinase (D-Fructose:ATP), EC 2.7.1.1, 2.7.1.4
   ATP + D-Fructose → ADP + D-Fructose 6-phosphate + H+  (cytosol)
   KEGG R00867; MetaNetX MNXR100614

Subsystem: Fructose and mannose metabolism